A KEGG organism pathway
Organism: Campylobacter lari NCTC 11845 (Prokaryotes > Bacteria > Campylobacterota > Campylobacter)
Derived from the reference map by orthology, which does not show that the pathway is active here.

[Reactions]
* Nicotinate D-ribonucleotide <=> Deamino-NAD+. ATP + Nicotinate D-ribonucleotide <=> Diphosphate + Deamino-NAD+ (R03005, EC 2.7.7.18). Catalysed by nicotinate-nucleotide adenylyltransferase: nadD (UPTC3659_0434).
* Deamino-NAD+ => NAD+. ATP + Deamino-NAD+ + Ammonia <=> AMP + Diphosphate + NAD+ (R00189, EC 6.3.1.5). Catalysed by NAD+ synthase: nadE (UPTC3659_1107).
* Nicotinate D-ribonucleotide <=> Nicotinate. Nicotinate D-ribonucleotide + Diphosphate + ADP + Orthophosphate <=> Nicotinate + 5-Phospho-alpha-D-ribose 1-diphosphate + ATP + H2O + H+ (R01724, EC 6.3.4.21). Catalysed by nicotinate phosphoribosyltransferase: pncBI (UPTC3659_1401).
* Nicotinate D-ribonucleotide => Nicotinate D-ribonucleoside. Nicotinate D-ribonucleotide + H2O <=> Nicotinate D-ribonucleoside + Orthophosphate (R03346, EC 3.1.3.5). Catalysed by 5'/3'-nucleotidase: surE (UPTC3659_1592).
* Nicotinamide => Nicotinate. Nicotinamide + H2O <=> Nicotinate + Ammonia (R01268, EC 3.5.1.19). Catalysed by nicotinamidase/pyrazinamidase: pncA (UPTC3659_0224).
* Nicotinamide D-ribonucleotide <=> NAD+. ATP + Nicotinamide D-ribonucleotide <=> Diphosphate + NAD+ (R00137, EC 2.7.7.18). Catalysed by nicotinate-nucleotide adenylyltransferase: nadD.
* NAD+ => NADP+. ATP + NAD+ <=> ADP + NADP+ (R00104, EC 2.7.1.23). Catalysed by NAD+ kinase: ppnK (UPTC3659_0746).
* NAD+ => Nicotinamide. NAD+ + Histone N6-acetyl-L-lysine + H2O <=> Nicotinamide + Histone-L-lysine + O-Acetyl-ADP-ribose + H+ (R10633, EC 2.3.1.286). Catalysed by NAD-dependent protein deacetylase/lipoamidase: npdA (UPTC3659_1369).
* NAD+ => Nicotinamide. NAD+ + Protein N6-acetyl-L-lysine + H2O <=> Nicotinamide + Protein lysine + O-Acetyl-ADP-ribose + H+ (R10634, EC 2.3.1.286). Catalysed by NAD-dependent protein deacetylase/lipoamidase: npdA.
* Nicotinamide D-ribonucleotide => Nicotinate D-ribonucleotide. Nicotinamide D-ribonucleotide + H2O <=> Nicotinate D-ribonucleotide + Ammonia (R02322, EC 3.5.1.42). Catalysed by nicotinamide-nucleotide amidase: cinA (UPTC3659_1379).
* Nicotinamide D-ribonucleotide => Nicotinamide-beta-riboside. Nicotinamide D-ribonucleotide + H2O <=> Nicotinamide-beta-riboside + Orthophosphate (R02323, EC 3.1.3.5). Catalysed by 5'/3'-nucleotidase: surE.

Name of this pathway: Nicotinate and nicotinamide metabolism - Campylobacter lari NCTC 11845
KEGG pathway cln00760
Class: Metabolism > Metabolism of cofactors and vitamins
